arsenic detoxification (mammals) in an organism or community that the file does not name
Subsystem of filtered-Reactions.tbl (DriesClose/Validation-PaRMMoSaHN), a genome-scale metabolic model of an organism or community that the file does not name. It holds 11 reactions and 2 genes.

- Phosphate + Adenosine <-> Adenine + Ribose 1-phosphate in the cytosol. Adenosine:phosphate alpha-D-ribosyltransferase (EC 2.4.2.1), encoded by BPNJPA_00385.
- Phosphate + Deoxyadenosine <-> Adenine + deoxyribose-1-phosphate in the cytosol. Deoxyadenosine:orthophosphate ribosyltransferase (EC 2.4.2.1), encoded by BPNJPA_00385.
- Phosphate + Deoxyguanosine <-> Guanine + deoxyribose-1-phosphate in the cytosol. Deoxyguanosine:orthophosphate ribosyltransferase (EC 2.4.2.2, 2.4.2.4), encoded by BPNJPA_00385 or BPNJPA_00405.
- Phosphate + Guanosine <-> Ribose 1-phosphate + Guanine in the cytosol. guanosine:phosphate alpha-D-ribosyltransferase (EC 2.4.2.1), encoded by BPNJPA_00385.
- Phosphate + Inosine <-> Ribose 1-phosphate + HYXN in the cytosol. inosine:phosphate alpha-D-ribosyltransferase (EC 2.4.2.1), encoded by BPNJPA_00385.
- Phosphate + Deoxyinosine <-> HYXN + deoxyribose-1-phosphate in the cytosol. Deoxyinosine:orthophosphate ribosyltransferase (EC 2.4.2.2, 2.4.2.4), encoded by BPNJPA_00385 or BPNJPA_00405.
- Phosphate + Deoxyuridine <-> Uracil + deoxyribose-1-phosphate in the cytosol. deoxyuridine:orthophosphate 2-deoxy-D-ribosyltransferase (EC 2.4.2.2, 2.4.2.4), encoded by BPNJPA_00385 or BPNJPA_00405.
- Phosphate + Nebularine <-> Ribose 1-phosphate + Purine in the cytosol. purine-nucleoside:phosphate ribosyltransferase (EC 2.4.2.1), encoded by BPNJPA_00385.
- Phosphate + N-Ribosylnicotinamide -> H+ + Ribose 1-phosphate + Nicotinamide in the cytosol. N-Ribosylnicotinamide:orthophosphate ribosyltransferase (EC 2.4.2.1), encoded by BPNJPA_00385.
- Phosphate + Nicotinate D-ribonucleoside -> H+ + Ribose 1-phosphate + Niacin in the cytosol. Nicotinate D-ribonucleoside:orthophosphate ribosyltransferase (EC 2.4.2.1), encoded by BPNJPA_00385.
- Phosphate + Xanthosine -> Ribose 1-phosphate + XAN in the cytosol. Xanthosine:orthophosphate ribosyltransferase (EC 2.4.2.1), encoded by BPNJPA_00385.